Biosynthesis of amino acids - Hippea maritima
KEGG pathway hmr01230
Organism: Hippea maritima (Prokaryotes > Bacteria > Campylobacterota > Hippea)
The steps and any description are KEGG's general ones. This genome's genes are matched to them by orthology.
Class: Pathway map

This map presents a modular architecture of the biosynthesis pathways of twenty amino acids, which may be viewed as consisting of the core part and its extensions. The core part is the KEGG module for conversion of three-carbon compounds from glyceraldehyde-3P to pyruvate, together with the pathways around serine and glycine. This KEGG module is the most conserved one in the KEGG MODULE database and is found in almost all the completely sequenced genomes. The extensions are the pathways containing the reaction modules RM001, RM033, RM032, and RM002 for biosynthesis of branched-chain amino acids (left) and basic amino acids (bottom), and the pathways for biosynthesis of histidine and aromatic amino acids (top right). It is interesting to note that the so-called essential amino acids that cannot be synthesized in human and other organisms generally appear in these extensions. Furthermore, the bottom extension of basic amino acids appears to be most divergent containing multiple pathways for lysine biosynthesis and multiple gene sets for arginine biosynthesis.

Valine/isoleucine biosynthesis, pyruvate => valine / 2-oxobutanoate => isoleucine (module M00019, complete in this genome):
(1) Pyruvate => (S)-2-Acetolactate. (S)-2-Acetolactate + CO2 <=> 2 Pyruvate (R00226, EC 2.2.1.6). Catalysed by acetolactate synthase I/II/III large subunit: Hipma_0707; acetolactate synthase I/III small subunit: Hipma_0708.
(2) (S)-2-Acetolactate <=> 3-Hydroxy-3-methyl-2-oxobutanoic acid (R05071, EC 1.1.1.86). Catalysed by ketol-acid reductoisomerase: Hipma_0709.
(3) 3-Hydroxy-3-methyl-2-oxobutanoic acid => (R)-2,3-Dihydroxy-3-methylbutanoate. (R)-2,3-Dihydroxy-3-methylbutanoate + NADP+ <=> 3-Hydroxy-3-methyl-2-oxobutanoic acid + NADPH + H+ (R04440, EC 1.1.1.86). Catalysed by ketol-acid reductoisomerase: Hipma_0709.
  Alternative to steps 2-3: (S)-2-Acetolactate => (R)-2,3-Dihydroxy-3-methylbutanoate. (R)-2,3-Dihydroxy-3-methylbutanoate + NADP+ <=> (S)-2-Acetolactate + NADPH + H+ (R04439, EC 1.1.1.86). Catalysed by ketol-acid reductoisomerase: Hipma_0709.
(4) (R)-2,3-Dihydroxy-3-methylbutanoate => 3-Methyl-2-oxobutanoic acid. (R)-2,3-Dihydroxy-3-methylbutanoate <=> 3-Methyl-2-oxobutanoic acid + H2O (R04441, EC 4.2.1.9). Catalysed by dihydroxy-acid dehydratase: Hipma_1168.
(5) 3-Methyl-2-oxobutanoic acid <=> L-Valine. L-Valine + 2-Oxoglutarate <=> 3-Methyl-2-oxobutanoic acid + L-Glutamate (R01214, EC 2.6.1.42). Catalysed by branched-chain amino acid aminotransferase: Hipma_1577.
(6) New starting compound: 2-Oxobutanoate => (S)-2-Aceto-2-hydroxybutanoate. Pyruvate + 2-Oxobutanoate <=> (S)-2-Aceto-2-hydroxybutanoate + CO2 (R08648, EC 2.2.1.6). Catalysed by acetolactate synthase I/II/III large subunit: Hipma_0707; acetolactate synthase I/III small subunit: Hipma_0708.
(7) (S)-2-Aceto-2-hydroxybutanoate <=> (R)-3-Hydroxy-3-methyl-2-oxopentanoate (R05069, EC 1.1.1.86). Catalysed by ketol-acid reductoisomerase: Hipma_0709.
(8) (R)-3-Hydroxy-3-methyl-2-oxopentanoate => (R)-2,3-Dihydroxy-3-methylpentanoate. (R)-2,3-Dihydroxy-3-methylpentanoate + NADP+ <=> (R)-3-Hydroxy-3-methyl-2-oxopentanoate + NADPH + H+ (R05068, EC 1.1.1.86). Catalysed by ketol-acid reductoisomerase: Hipma_0709.
(9) (R)-2,3-Dihydroxy-3-methylpentanoate => (S)-3-Methyl-2-oxopentanoic acid. (R)-2,3-Dihydroxy-3-methylpentanoate <=> (S)-3-Methyl-2-oxopentanoic acid + H2O (R05070, EC 4.2.1.9). Catalysed by dihydroxy-acid dehydratase: Hipma_1168.
(10) (S)-3-Methyl-2-oxopentanoic acid <=> L-Isoleucine. L-Isoleucine + 2-Oxoglutarate <=> (S)-3-Methyl-2-oxopentanoic acid + L-Glutamate (R02199, EC 2.6.1.42). Catalysed by branched-chain amino acid aminotransferase: Hipma_1577.

Lysine biosynthesis, DAP aminotransferase pathway, aspartate => lysine (module M00527, complete in this genome):
(1) L-Aspartate => 4-Phospho-L-aspartate. ATP + L-Aspartate <=> ADP + 4-Phospho-L-aspartate (R00480, EC 2.7.2.4). Catalysed by aspartate kinase: Hipma_0032.
(2) 4-Phospho-L-aspartate => L-Aspartate 4-semialdehyde. L-Aspartate 4-semialdehyde + Orthophosphate + NADP+ <=> 4-Phospho-L-aspartate + NADPH + H+ (R02291, EC 1.2.1.11). Catalysed by aspartate-semialdehyde dehydrogenase: Hipma_1109.
(3) L-Aspartate 4-semialdehyde => (2S,4S)-4-Hydroxy-2,3,4,5-tetrahydrodipicolinate. L-Aspartate 4-semialdehyde + Pyruvate <=> (2S,4S)-4-Hydroxy-2,3,4,5-tetrahydrodipicolinate + H2O (R10147, EC 4.3.3.7). Catalysed by 4-hydroxy-tetrahydrodipicolinate synthase: Hipma_0268.
(4) (2S,4S)-4-Hydroxy-2,3,4,5-tetrahydrodipicolinate => 2,3,4,5-Tetrahydrodipicolinate. 2,3,4,5-Tetrahydrodipicolinate + NAD+ + H2O <=> (2S,4S)-4-Hydroxy-2,3,4,5-tetrahydrodipicolinate + NADH + H+ (R04198, EC 1.17.1.8). Catalysed by 4-hydroxy-tetrahydrodipicolinate reductase: Hipma_0269. Alternatively: 2,3,4,5-Tetrahydrodipicolinate + NADP+ + H2O <=> (2S,4S)-4-Hydroxy-2,3,4,5-tetrahydrodipicolinate + NADPH + H+ (R04199, EC 1.17.1.8). Catalysed by 4-hydroxy-tetrahydrodipicolinate reductase: Hipma_0269.
(5) 2,3,4,5-Tetrahydrodipicolinate => LL-2,6-Diaminoheptanedioate. LL-2,6-Diaminoheptanedioate + 2-Oxoglutarate <=> 2,3,4,5-Tetrahydrodipicolinate + L-Glutamate + H2O (R07613, EC 2.6.1.83). Catalysed by LL-diaminopimelate aminotransferase: Hipma_1076.
(6) LL-2,6-Diaminoheptanedioate <=> meso-2,6-Diaminoheptanedioate (R02735, EC 5.1.1.7). Catalysed by diaminopimelate epimerase: Hipma_0267.
(7) meso-2,6-Diaminoheptanedioate => L-Lysine. meso-2,6-Diaminoheptanedioate <=> L-Lysine + CO2 (R00451, EC 4.1.1.20). Catalysed by diaminopimelate decarboxylase: Hipma_0266.

Glycolysis, core module involving three-carbon compounds (module M00002, complete in this genome):
(1) Glycerone phosphate <=> D-Glyceraldehyde 3-phosphate. D-Glyceraldehyde 3-phosphate <=> Glycerone phosphate (R01015, EC 5.3.1.1). Catalysed by triosephosphate isomerase (TIM): Hipma_0159.
(2) D-Glyceraldehyde 3-phosphate <=> 3-Phospho-D-glyceroyl phosphate. D-Glyceraldehyde 3-phosphate + Orthophosphate + NAD+ <=> 3-Phospho-D-glyceroyl phosphate + NADH + H+ (R01061, EC 1.2.1.12). Catalysed by glyceraldehyde 3-phosphate dehydrogenase (phosphorylating): Hipma_0157.
(3) 3-Phospho-D-glyceroyl phosphate <=> 3-Phospho-D-glycerate. ATP + 3-Phospho-D-glycerate <=> ADP + 3-Phospho-D-glyceroyl phosphate (R01512, EC 2.7.2.3). Catalysed by phosphoglycerate kinase: Hipma_0158.
(4) 3-Phospho-D-glycerate <=> 2-Phospho-D-glycerate. 2-Phospho-D-glycerate <=> 3-Phospho-D-glycerate (R01518, EC 5.4.2.11, 5.4.2.12). Catalysed by 2,3-bisphosphoglycerate-dependent phosphoglycerate mutase: Hipma_0839; 2,3-bisphosphoglycerate-independent phosphoglycerate mutase: Hipma_0199.
(5) 2-Phospho-D-glycerate <=> Phosphoenolpyruvate. 2-Phospho-D-glycerate <=> Phosphoenolpyruvate + H2O (R00658, EC 4.2.1.11). Catalysed by enolase 1/2/3: Hipma_0808.
(6) Phosphoenolpyruvate => Pyruvate. ATP + Pyruvate <=> ADP + Phosphoenolpyruvate (R00200, EC 2.7.1.40). Catalysed by pyruvate kinase: Hipma_0462.

Ornithine biosynthesis, glutamate => ornithine (module M00028, complete in this genome):
(1) L-Glutamate => N-Acetyl-L-glutamate. Acetyl-CoA + L-Glutamate <=> CoA + N-Acetyl-L-glutamate (R00259, EC 2.3.1.1). Catalysed by amino-acid N-acetyltransferase: Hipma_1490; glutamate N-acetyltransferase / amino-acid N-acetyltransferase: Hipma_0211.
(2) N-Acetyl-L-glutamate => N-Acetyl-L-glutamate 5-phosphate. ATP + N-Acetyl-L-glutamate <=> ADP + N-Acetyl-L-glutamate 5-phosphate (R02649, EC 2.7.2.8). Catalysed by acetylglutamate kinase: Hipma_1471.
(3) N-Acetyl-L-glutamate 5-phosphate => N-Acetyl-L-glutamate 5-semialdehyde. N-Acetyl-L-glutamate 5-semialdehyde + Orthophosphate + NADP+ <=> N-Acetyl-L-glutamate 5-phosphate + NADPH + H+ (R03443, EC 1.2.1.38). Catalysed by N-acetyl-gamma-glutamyl-phosphate reductase: Hipma_0210.
(4) N-Acetyl-L-glutamate 5-semialdehyde => N-Acetylornithine. N-Acetylornithine + 2-Oxoglutarate <=> N-Acetyl-L-glutamate 5-semialdehyde + L-Glutamate (R02283, EC 2.6.1.11). Catalysed by acetylornithine/N-succinyldiaminopimelate aminotransferase: Hipma_0244.
(5) N-Acetylornithine => L-Ornithine. N-Acetylornithine + L-Glutamate <=> L-Ornithine + N-Acetyl-L-glutamate (R02282, EC 2.3.1.35). Catalysed by glutamate N-acetyltransferase / amino-acid N-acetyltransferase: Hipma_0211.

Pentose phosphate pathway, non-oxidative phase, fructose-6P => ribose-5P (module M00007, complete in this genome):
(1) D-Fructose 6-phosphate + D-Glyceraldehyde 3-phosphate <=> D-Erythrose 4-phosphate + D-Xylulose 5-phosphate (R01067, EC 2.2.1.1). Catalysed by transketolase: Hipma_0011, Hipma_0012.
(2) D-Erythrose 4-phosphate + D-Fructose 6-phosphate <=> Sedoheptulose 7-phosphate + D-Glyceraldehyde 3-phosphate. Sedoheptulose 7-phosphate + D-Glyceraldehyde 3-phosphate <=> D-Erythrose 4-phosphate + D-Fructose 6-phosphate (R08575, EC 2.2.1.2). Catalysed by transaldolase: Hipma_0562.
(3) Sedoheptulose 7-phosphate + D-Glyceraldehyde 3-phosphate <=> D-Ribose 5-phosphate + D-Xylulose 5-phosphate (R01641, EC 2.2.1.1). Catalysed by transketolase: Hipma_0011, Hipma_0012.
(4) D-Xylulose 5-phosphate <=> D-Ribulose 5-phosphate. D-Ribulose 5-phosphate <=> D-Xylulose 5-phosphate (R01529, EC 5.1.3.1). Catalysed by ribulose-phosphate 3-epimerase: Hipma_0278.
(5) D-Ribulose 5-phosphate <=> D-Ribose 5-phosphate. D-Ribose 5-phosphate <=> D-Ribulose 5-phosphate (R01056, EC 5.3.1.6). Catalysed by ribose 5-phosphate isomerase B: Hipma_1307.

Citrate cycle, first carbon oxidation, oxaloacetate => 2-oxoglutarate (module M00010, complete in this genome):
(1) Oxaloacetate + Acetyl-CoA => Citrate. Citrate + CoA <=> Acetyl-CoA + H2O + Oxaloacetate (R00351, EC 2.3.3.1). Catalysed by citrate synthase: Hipma_0545.
(2) Citrate => Isocitrate. Citrate <=> cis-Aconitate + H2O (R01325, EC 4.2.1.3). Catalysed by aconitate hydratase: Hipma_0218. Then: Isocitrate <=> cis-Aconitate + H2O (R01900, EC 4.2.1.3). Catalysed by aconitate hydratase: Hipma_0218. Alternatively: Citrate <=> Isocitrate (R01324, EC 4.2.1.3). Catalysed by aconitate hydratase: Hipma_0218.
(3) Isocitrate => 2-Oxoglutarate. Isocitrate + NADP+ <=> Oxalosuccinate + NADPH + H+ (R01899, EC 1.1.1.42). Catalysed by isocitrate dehydrogenase: Hipma_1534. Then: Oxalosuccinate <=> 2-Oxoglutarate + CO2 (R00268, EC 1.1.1.42). Catalysed by isocitrate dehydrogenase: Hipma_1534. Alternatively: Isocitrate + NADP+ <=> 2-Oxoglutarate + CO2 + NADPH + H+ (R00267, EC 1.1.1.42). Catalysed by isocitrate dehydrogenase: Hipma_1534.

Proline biosynthesis, glutamate => proline (module M00015, complete in this genome):
(1) L-Glutamate => L-Glutamyl 5-phosphate. ATP + L-Glutamate <=> ADP + L-Glutamyl 5-phosphate (R00239, EC 2.7.2.11). Catalysed by glutamate 5-kinase: Hipma_0289.
(2) L-Glutamyl 5-phosphate => L-Glutamate 5-semialdehyde. L-Glutamate 5-semialdehyde + Orthophosphate + NADP+ <=> L-Glutamyl 5-phosphate + NADPH + H+ (R03313, EC 1.2.1.41). Catalysed by glutamate-5-semialdehyde dehydrogenase: Hipma_0288.
(3) L-Glutamate 5-semialdehyde => (S)-1-Pyrroline-5-carboxylate. L-Glutamate 5-semialdehyde <=> (S)-1-Pyrroline-5-carboxylate + H2O (R03314). Non-enzymatic.
(4) (S)-1-Pyrroline-5-carboxylate => L-Proline. L-Proline + NADP+ <=> (S)-1-Pyrroline-5-carboxylate + NADPH + H+ (R01251, EC 1.5.1.2). Catalysed by pyrroline-5-carboxylate reductase: Hipma_1080.

Arginine biosynthesis, ornithine => arginine (module M00844, complete in this genome):
(1) Carbamoyl phosphate + L-Ornithine => L-Citrulline. Carbamoyl phosphate + L-Ornithine <=> Orthophosphate + L-Citrulline (R01398, EC 2.1.3.3). Catalysed by ornithine carbamoyltransferase: Hipma_0121.
(2) L-Citrulline + L-Aspartate => N-(L-Arginino)succinate. ATP + L-Citrulline + L-Aspartate <=> AMP + Diphosphate + N-(L-Arginino)succinate (R01954, EC 6.3.4.5). Catalysed by argininosuccinate synthase: Hipma_0120.
(3) N-(L-Arginino)succinate => L-Arginine + Fumarate. N-(L-Arginino)succinate <=> Fumarate + L-Arginine (R01086, EC 4.3.2.1). Catalysed by argininosuccinate lyase: Hipma_0862.

Cysteine biosynthesis, serine => cysteine (module M00021, complete in this genome):
(1) L-Serine => O-Acetyl-L-serine. L-Serine + Acetyl-CoA <=> O-Acetyl-L-serine + CoA (R00586, EC 2.3.1.30). Catalysed by serine O-acetyltransferase: Hipma_0019.
(2) O-Acetyl-L-serine + Hydrogen sulfide => L-Cysteine. O-Acetyl-L-serine + Hydrogen sulfide <=> L-Cysteine + Acetate (R00897, EC 2.5.1.47). Catalysed by cysteine synthase: Hipma_1630.

Histidine biosynthesis, PRPP => histidine (module M00026, partly present):
(1) 5-Phospho-alpha-D-ribose 1-diphosphate => 1-(5-Phospho-D-ribosyl)-ATP. 1-(5-Phospho-D-ribosyl)-ATP + Diphosphate <=> ATP + 5-Phospho-alpha-D-ribose 1-diphosphate (R01071, EC 2.4.2.17). Catalysed by ATP phosphoribosyltransferase: Hipma_0224; ATP phosphoribosyltransferase regulatory subunit: Hipma_1671.
(2) 1-(5-Phospho-D-ribosyl)-ATP => Phosphoribosyl-AMP. 1-(5-Phospho-D-ribosyl)-ATP + H2O <=> Phosphoribosyl-AMP + Diphosphate (R04035, EC 3.6.1.31). Catalysed by phosphoribosyl-AMP cyclohydrolase / phosphoribosyl-ATP pyrophosphohydrolase: Hipma_1568.
(3) Phosphoribosyl-AMP => 5-(5-Phospho-D-ribosylaminoformimino)-1-(5-phosphoribosyl)-imidazole-4-carboxamide. Phosphoribosyl-AMP + H2O <=> 5-(5-Phospho-D-ribosylaminoformimino)-1-(5-phosphoribosyl)-imidazole-4-carboxamide (R04037, EC 3.5.4.19). Catalysed by phosphoribosyl-AMP cyclohydrolase / phosphoribosyl-ATP pyrophosphohydrolase: Hipma_1568.
(4) 5-(5-Phospho-D-ribosylaminoformimino)-1-(5-phosphoribosyl)-imidazole-4-carboxamide <=> N-(5'-Phospho-D-1'-ribulosylformimino)-5-amino-1-(5''-phospho-D-ribosyl)-4-imidazolecarboxamide (R04640, EC 5.3.1.16). Catalysed by phosphoribosylformimino-5-aminoimidazole carboxamide ribotide isomerase: Hipma_1516.
(5) N-(5'-Phospho-D-1'-ribulosylformimino)-5-amino-1-(5''-phospho-D-ribosyl)-4-imidazolecarboxamide => D-erythro-1-(Imidazol-4-yl)glycerol 3-phosphate. N-(5'-Phospho-D-1'-ribulosylformimino)-5-amino-1-(5''-phospho-D-ribosyl)-4-imidazolecarboxamide + L-Glutamine <=> D-erythro-1-(Imidazol-4-yl)glycerol 3-phosphate + 1-(5'-Phosphoribosyl)-5-amino-4-imidazolecarboxamide + L-Glutamate (R04558, EC 4.3.2.10). Catalysed by imidazole glycerol-phosphate synthase subunit HisF: Hipma_0215; imidazole glycerol-phosphate synthase subunit HisH: Hipma_1517.
(6) D-erythro-1-(Imidazol-4-yl)glycerol 3-phosphate => 3-(Imidazol-4-yl)-2-oxopropyl phosphate. D-erythro-1-(Imidazol-4-yl)glycerol 3-phosphate <=> 3-(Imidazol-4-yl)-2-oxopropyl phosphate + H2O (R03457, EC 4.2.1.19). Catalysed by imidazoleglycerol-phosphate dehydratase: Hipma_0173.
(7) 3-(Imidazol-4-yl)-2-oxopropyl phosphate => L-Histidinol phosphate. L-Histidinol phosphate + 2-Oxoglutarate <=> 3-(Imidazol-4-yl)-2-oxopropyl phosphate + L-Glutamate (R03243, EC 2.6.1.9). Catalysed by histidinol-phosphate aminotransferase: Hipma_1045.
(8) L-Histidinol phosphate => L-Histidinol. Reaction R03013. No gene is listed for this step.
(9) L-Histidinol => L-Histidinal. L-Histidinol + NAD+ <=> L-Histidinal + NADH + H+ (R03012, EC 1.1.1.23). Catalysed by histidinol dehydrogenase: Hipma_1491.
(10) L-Histidinal => L-Histidine. L-Histidinal + H2O + NAD+ <=> L-Histidine + NADH + H+ (R01163, EC 1.1.1.23). Catalysed by histidinol dehydrogenase: Hipma_1491.

Tryptophan biosynthesis, chorismate => tryptophan (module M00023, partly present):
(1) Chorismate => Anthranilate. Chorismate + Ammonia <=> Anthranilate + Pyruvate + H2O (R00985, EC 4.1.3.27). Catalysed by anthranilate synthase component I: Hipma_1560. Alternatively: Chorismate + L-Glutamine <=> Anthranilate + Pyruvate + L-Glutamate (R00986, EC 4.1.3.27). Catalysed by anthranilate synthase component I: Hipma_1560.
(2) Anthranilate => N-(5-Phospho-D-ribosyl)anthranilate. N-(5-Phospho-D-ribosyl)anthranilate + Diphosphate <=> Anthranilate + 5-Phospho-alpha-D-ribose 1-diphosphate (R01073, EC 2.4.2.18). Catalysed by anthranilate phosphoribosyltransferase: Hipma_1562.
(3) N-(5-Phospho-D-ribosyl)anthranilate <=> 1-(2-Carboxyphenylamino)-1-deoxy-D-ribulose 5-phosphate (R03509, EC 5.3.1.24). Catalysed by phosphoribosylanthranilate isomerase: Hipma_1564.
(4) 1-(2-Carboxyphenylamino)-1-deoxy-D-ribulose 5-phosphate => Indoleglycerol phosphate. 1-(2-Carboxyphenylamino)-1-deoxy-D-ribulose 5-phosphate <=> Indoleglycerol phosphate + CO2 + H2O (R03508, EC 4.1.1.48). Catalysed by indole-3-glycerol phosphate synthase: Hipma_1563.
(5) Indoleglycerol phosphate => L-Tryptophan. L-Serine + Indoleglycerol phosphate <=> L-Tryptophan + D-Glyceraldehyde 3-phosphate + H2O (R02722, EC 4.2.1.20). Catalysed by tryptophan synthase alpha chain: Hipma_1566; tryptophan synthase beta chain: Hipma_1565; tryptophan synthase beta chain: Hipma_0432.

Shikimate pathway, phosphoenolpyruvate + erythrose-4P => chorismate (module M00022, partly present):
(1) Phosphoenolpyruvate + D-Erythrose 4-phosphate => 2-Dehydro-3-deoxy-D-arabino-heptonate 7-phosphate. Phosphoenolpyruvate + D-Erythrose 4-phosphate + H2O <=> 2-Dehydro-3-deoxy-D-arabino-heptonate 7-phosphate + Orthophosphate (R01826, EC 2.5.1.54). Catalysed by 3-deoxy-7-phosphoheptulonate synthase: Hipma_0860.
(2) 2-Dehydro-3-deoxy-D-arabino-heptonate 7-phosphate => 3-Dehydroquinate. Reaction R03083. No gene is listed for this step.
(3) 3-Dehydroquinate => 3-Dehydroshikimate. 3-Dehydroquinate <=> 3-Dehydroshikimate + H2O (R03084, EC 4.2.1.10). Catalysed by 3-dehydroquinate dehydratase II: Hipma_1668.
(4) 3-Dehydroshikimate => Shikimate. Reaction R02413. No gene is listed for this step.
(5) Shikimate => Shikimate 3-phosphate. ATP + Shikimate <=> ADP + Shikimate 3-phosphate (R02412, EC 2.7.1.71). Catalysed by shikimate kinase: Hipma_0423, Hipma_0802.
(6) Shikimate 3-phosphate => 5-O-(1-Carboxyvinyl)-3-phosphoshikimate. Phosphoenolpyruvate + Shikimate 3-phosphate <=> Orthophosphate + 5-O-(1-Carboxyvinyl)-3-phosphoshikimate (R03460, EC 2.5.1.19). Catalysed by 3-phosphoshikimate 1-carboxyvinyltransferase: Hipma_0525.
(7) 5-O-(1-Carboxyvinyl)-3-phosphoshikimate => Chorismate. 5-O-(1-Carboxyvinyl)-3-phosphoshikimate <=> Chorismate + Orthophosphate (R01714, EC 4.2.3.5). Catalysed by chorismate synthase: Hipma_0801.

Methionine biosynthesis, aspartate => homoserine => methionine (module M00017, partly present):
(1) L-Aspartate => 4-Phospho-L-aspartate. Reaction R00480 (Hipma_0032), as in step 1 of module M00527.
(2) 4-Phospho-L-aspartate => L-Aspartate 4-semialdehyde. Reaction R02291 (Hipma_1109), as in step 2 of module M00527.
(3) L-Aspartate 4-semialdehyde => L-Homoserine. L-Homoserine + NAD+ <=> L-Aspartate 4-semialdehyde + NADH + H+ (R01773, EC 1.1.1.3). Catalysed by homoserine dehydrogenase: Hipma_0861. Alternatively: L-Homoserine + NADP+ <=> L-Aspartate 4-semialdehyde + NADPH + H+ (R01775, EC 1.1.1.3). Catalysed by homoserine dehydrogenase: Hipma_0861.
(4) L-Homoserine => O-Succinyl-L-homoserine. Reaction R01777. No gene is listed for this step.
(5) O-Succinyl-L-homoserine => L-Cystathionine. Reaction R03260. No gene is listed for this step.
(6) From the product of step 3: L-Homoserine => O-Phospho-L-homoserine. Reaction R01771. No gene is listed for this step.
(7) O-Phospho-L-homoserine => L-Cystathionine. Reaction R13363. No gene is listed for this step.
(8) L-Cystathionine => L-Homocysteine. Reaction R01286. No gene is listed for this step.
(9) L-Homocysteine => L-Methionine. 5-Methyltetrahydrofolate + L-Homocysteine <=> Tetrahydrofolate + L-Methionine (R00946, EC 2.1.1.13). Catalysed by 5-methyltetrahydrofolate--homocysteine methyltransferase: Hipma_0948.

Isoleucine biosynthesis, pyruvate => 2-oxobutanoate (module M00535, partly present):
(1) Pyruvate => (R)-2-Methylmalate. Reaction R07399. No gene is listed for this step.
(2) (R)-2-Methylmalate => 2-Methylmaleate. (R)-2-Methylmalate <=> 2-Methylmaleate + H2O (R03896, EC 4.2.1.35). Catalysed by 3-isopropylmalate/(R)-2-methylmalate dehydratase large subunit: Hipma_0450; 3-isopropylmalate/(R)-2-methylmalate dehydratase small subunit: Hipma_0451.
(3) 2-Methylmaleate => D-erythro-3-Methylmalate. 2-Methylmaleate + H2O <=> D-erythro-3-Methylmalate (R03898, EC 4.2.1.35). Catalysed by 3-isopropylmalate/(R)-2-methylmalate dehydratase large subunit: Hipma_0450; 3-isopropylmalate/(R)-2-methylmalate dehydratase small subunit: Hipma_0451.
(4) D-erythro-3-Methylmalate => 2-Oxobutanoate. 2-Oxobutanoate + CO2 + NADH + H+ <=> D-erythro-3-Methylmalate + NAD+ (R00994, EC 1.1.1.85). Catalysed by 3-isopropylmalate dehydrogenase: Hipma_0452.

Formaldehyde assimilation, ribulose monophosphate pathway (module M00345, partly present):
(1) D-Ribulose 5-phosphate + Formaldehyde <=> D-arabino-Hex-3-ulose 6-phosphate. Reaction R05338. No gene is listed for this step.
(2) D-arabino-Hex-3-ulose 6-phosphate <=> D-Fructose 6-phosphate. Reaction R05339. No gene is listed for this step.
(3) D-Fructose 6-phosphate <=> D-Fructose 1,6-bisphosphate. ATP + D-Fructose 6-phosphate <=> ADP + D-Fructose 1,6-bisphosphate (R00756, EC 2.7.1.11). Catalysed by 6-phosphofructokinase 1: Hipma_0795.
(4) D-Fructose 1,6-bisphosphate <=> D-Glyceraldehyde 3-phosphate. D-Fructose 1,6-bisphosphate <=> Glycerone phosphate + D-Glyceraldehyde 3-phosphate (R01068, EC 4.1.2.13). Catalysed by fructose-bisphosphate aldolase, class II: Hipma_1172.

Further reactions:
  N-Succinyl-2-L-amino-6-oxoheptanedioate => N-Succinyl-LL-2,6-diaminoheptanedioate. N-Succinyl-LL-2,6-diaminoheptanedioate + 2-Oxoglutarate <=> N-Succinyl-2-L-amino-6-oxoheptanedioate + L-Glutamate (R04475, EC 2.6.1.17). Catalysed by acetylornithine/N-succinyldiaminopimelate aminotransferase: Hipma_0244.
  L-Threonine => 2-Oxobutanoate. L-Threonine <=> 2-Oxobutanoate + Ammonia (R00996, EC 4.3.1.19). Catalysed by threonine dehydratase: Hipma_1191.
  L-Methionine => S-Adenosyl-L-methionine. Orthophosphate + Diphosphate + S-Adenosyl-L-methionine <=> ATP + L-Methionine + H2O (R00177, EC 2.5.1.6). Catalysed by S-adenosylmethionine synthetase: Hipma_0901.
  O-Phospho-L-homoserine => L-Threonine. O-Phospho-L-homoserine + H2O <=> L-Threonine + Orthophosphate (R01466, EC 4.2.3.1). Catalysed by threonine synthase: Hipma_1051.
  3-Phospho-D-glycerate <=> 3-Phosphonooxypyruvate. 3-Phospho-D-glycerate + NAD+ <=> 3-Phosphonooxypyruvate + NADH + H+ (R01513, EC 1.1.1.95). Catalysed by D-3-phosphoglycerate dehydrogenase / 2-oxoglutarate reductase: Hipma_1636.
  Chorismate <=> Prephenate (R01715, EC 5.4.99.5). Catalysed by chorismate mutase / prephenate dehydratase: Hipma_0030.
  Prephenate => Phenylpyruvate. Prephenate <=> Phenylpyruvate + H2O + CO2 (R01373, EC 4.2.1.51). Catalysed by chorismate mutase / prephenate dehydratase: Hipma_0030.
  Phenylpyruvate => L-Phenylalanine. L-Phenylalanine + 2-Oxoglutarate <=> Phenylpyruvate + L-Glutamate (R00694, EC 2.6.1.1, 2.6.1.9). Catalysed by aspartate aminotransferase: Hipma_1025, Hipma_1397, Hipma_1527; histidinol-phosphate aminotransferase: Hipma_1045.
  3-(4-Hydroxyphenyl)pyruvate => L-Tyrosine. L-Tyrosine + 2-Oxoglutarate <=> 3-(4-Hydroxyphenyl)pyruvate + L-Glutamate (R00734, EC 2.6.1.1, 2.6.1.9). Catalysed by aspartate aminotransferase: Hipma_1025, Hipma_1397, Hipma_1527; histidinol-phosphate aminotransferase: Hipma_1045.
  L-Arogenate => L-Phenylalanine. L-Arogenate <=> L-Phenylalanine + H2O + CO2 (R00691, EC 4.2.1.51). Catalysed by chorismate mutase / prephenate dehydratase: Hipma_0030.
  D-Ribose 5-phosphate => 5-Phospho-alpha-D-ribose 1-diphosphate. ATP + D-Ribose 5-phosphate <=> AMP + 5-Phospho-alpha-D-ribose 1-diphosphate (R01049, EC 2.7.6.1). Catalysed by ribose-phosphate pyrophosphokinase: Hipma_1112.
  Pyruvate => Oxaloacetate. ATP + Pyruvate + HCO3- <=> ADP + Orthophosphate + Oxaloacetate (R00344, EC 6.4.1.1). Catalysed by pyruvate carboxylase: Hipma_0131.
  3-Methyl-2-oxobutanoic acid => alpha-Isopropylmalate. alpha-Isopropylmalate + CoA <=> Acetyl-CoA + 3-Methyl-2-oxobutanoic acid + H2O (R01213, EC 2.3.3.13). Catalysed by 2-isopropylmalate synthase: Hipma_0712.
  alpha-Isopropylmalate => (2R,3S)-3-Isopropylmalate. (2R,3S)-3-Isopropylmalate <=> alpha-Isopropylmalate (R10170, EC 4.2.1.33). Catalysed by 3-isopropylmalate/(R)-2-methylmalate dehydratase large subunit: Hipma_0450; 3-isopropylmalate/(R)-2-methylmalate dehydratase small subunit: Hipma_0451.
  (2R,3S)-3-Isopropylmalate => 4-Methyl-2-oxopentanoate. (2R,3S)-3-Isopropylmalate + NAD+ <=> 4-Methyl-2-oxopentanoate + CO2 + NADH + H+ (R10052, EC 1.1.1.85). Catalysed by 3-isopropylmalate dehydrogenase: Hipma_0452.
  L-Aspartate <=> Oxaloacetate. L-Aspartate + 2-Oxoglutarate <=> Oxaloacetate + L-Glutamate (R00355, EC 2.6.1.1). Catalysed by aspartate aminotransferase: Hipma_1025, Hipma_1397, Hipma_1527.
  L-Glutamate => L-Glutamine. ATP + L-Glutamate + Ammonia <=> ADP + Orthophosphate + L-Glutamine (R00253, EC 6.3.1.2). Catalysed by glutamine synthetase: Hipma_0623.
  L-Glutamine => L-Glutamate. 2 L-Glutamate + NADP+ <=> L-Glutamine + 2-Oxoglutarate + NADPH + H+ (R00114, EC 1.4.1.13). Catalysed by glutamate synthase (NADPH) small chain: Hipma_0231.
  Glycine <=> L-Serine. 5,10-Methylenetetrahydrofolate + Glycine + H2O <=> Tetrahydrofolate + L-Serine (R00945, EC 2.1.2.1). Catalysed by glycine hydroxymethyltransferase: Hipma_1306.
  L-Serine => Pyruvate. L-Serine <=> Pyruvate + Ammonia (R00220, EC 4.3.1.19). Catalysed by threonine dehydratase: Hipma_1191.
  (S)-1-Pyrroline-5-carboxylate => L-Proline. L-Proline + NAD+ <=> (S)-1-Pyrroline-5-carboxylate + NADH + H+ (R01248, EC 1.5.1.2). Catalysed by pyrroline-5-carboxylate reductase: Hipma_1080.
  O-Phospho-L-serine => L-Cysteine. O-Phospho-L-serine + Hydrogen sulfide <=> L-Cysteine + Orthophosphate (R07274, EC 2.5.1.47). Catalysed by cysteine synthase: Hipma_1630.
  L-Histidinol => L-Histidine. L-Histidinol + 2 NAD+ + H2O <=> L-Histidine + 2 NADH + 2 H+ (R01158, EC 1.1.1.23). Catalysed by histidinol dehydrogenase: Hipma_1491.
  L-Leucine <=> 4-Methyl-2-oxopentanoate. L-Leucine + 2-Oxoglutarate <=> 4-Methyl-2-oxopentanoate + L-Glutamate (R01090, EC 2.6.1.42). Catalysed by branched-chain amino acid aminotransferase: Hipma_1577.

Modules complete in this genome:
  Lysine biosynthesis, DAP aminotransferase pathway, aspartate => lysine (M00527)
  Valine/isoleucine biosynthesis, pyruvate => valine / 2-oxobutanoate => isoleucine (M00019)
  Cysteine biosynthesis, serine => cysteine (M00021)
  Ornithine biosynthesis, glutamate => ornithine (M00028)
  Citrate cycle, first carbon oxidation, oxaloacetate => 2-oxoglutarate (M00010)
  Glycolysis, core module involving three-carbon compounds (M00002)
  PRPP biosynthesis, ribose-5P => PRPP (M00005)
  Pentose phosphate pathway, non-oxidative phase, fructose-6P => ribose-5P (M00007)
  Proline biosynthesis, glutamate => proline (M00015)
  Isoleucine biosynthesis, threonine => 2-oxobutanoate => isoleucine (M00570)
  Leucine biosynthesis, 2-oxoisovalerate => 2-oxoisocaproate (M00432)
  Arginine biosynthesis, ornithine => arginine (M00844)
